blankName (saracardoso/Metabolic_Models): Beta oxidation of even-chain fatty acids (peroxisomal)
Organism: Homo sapiens
50 reactions and 9 genes.

reaction | equation | compartment | EC | gene rule | PMID
MAR03053 | 12,15,18,21-tetracosatetraenoyl-CoA + 11 CoA + 11 H2O + 11 NAD+ + 7 O2 → 12 acetyl-CoA + 11 H+ + 7 H2O2 + 11 NADH | peroxisome | - | - | - Closed in the default model.
MAR03054 | (9Z,12Z,15Z,18Z,21Z)-tetracosapentaenoyl-CoA + 11 CoA + 11 H2O + 11 NAD+ + 6 O2 → 12 acetyl-CoA + 11 H+ + 6 H2O2 + 11 NADH | peroxisome | - | - | - Closed in the default model.
MAR03055 | (9Z,12Z,15Z,18Z)-tetracosatetraenoyl-CoA + 11 CoA + 11 H2O + 11 NAD+ + 11 O2 → 12 acetyl-CoA + 3 H+ + 11 H2O2 + 11 NADH | peroxisome | - | - | - Closed in the default model.
MAR03057 | hexacosanoyl-CoA + O2 → (2E)-hexacosenoyl-CoA + H2O2 | peroxisome | 1.3.3.6 | ACOX3 or ACOX1 | 7876265, 17458872 Closed in the default model.
MAR03058 | (2E)-hexacosenoyl-CoA + H2O → 3-hydroxyhexacosanoyl-CoA | peroxisome | 4.2.1.17 | HADHA and EHHADH and ECI1 and ECI2 | 16385454, 8902629, 9089413 Closed in the default model.
MAR03059 | 3-hydroxyhexacosanoyl-CoA + NAD+ → 3-oxohexacosanoyl-CoA + H+ + NADH | peroxisome | 1.1.1.35, 1.1.1.211 | ACAA1 and EHHADH and HSD17B4 | 16385454, 8902629, 9089413 Closed in the default model.
MAR03060 | 3-oxohexacosanoyl-CoA + CoA → acetyl-CoA + tetracosanoyl-CoA | peroxisome | 2.3.1.16 | ACAA1 and MYO5B | 1679347 Closed in the default model.
MAR03062 | O2 + tetracosanoyl-CoA → (2E)-tetracosenoyl-CoA + H2O2 | peroxisome | 1.3.3.6 | ACOX3 or ACOX1 | - Closed in the default model.
MAR03063 | (2E)-tetracosenoyl-CoA + H2O → 3-hydroxytetracosanoyl-CoA | peroxisome | 4.2.1.17 | HADHA and EHHADH and ECI1 and ECI2 | - Closed in the default model.
MAR03064 | 3-hydroxytetracosanoyl-CoA + NAD+ → 3-oxotetracosanoyl-CoA + H+ + NADH | peroxisome | 1.1.1.35, 1.1.1.211 | ACAA1 and EHHADH and HSD17B4 | - Closed in the default model.
MAR03065 | 3-oxotetracosanoyl-CoA + CoA → acetyl-CoA + docosanoyl-CoA | peroxisome | 2.3.1.16 | ACAA1 and MYO5B | - Closed in the default model.
MAR03066 | docosanoyl-CoA + O2 → (2E)-docosenoyl-CoA + H2O2 | peroxisome | 1.3.3.6 | ACOX3 or ACOX1 | - Closed in the default model.
MAR03067 | (2E)-docosenoyl-CoA + H2O → 3-hydroxydocosanoyl-CoA | peroxisome | 4.2.1.17 | HADHA and EHHADH and ECI1 and ECI2 | - Closed in the default model.
MAR03068 | 3-hydroxydocosanoyl-CoA + NAD+ → 3-oxodocosanoyl-CoA + H+ + NADH | peroxisome | 1.1.1.35, 1.1.1.211 | ACAA1 and EHHADH and HSD17B4 | - Closed in the default model.
MAR03069 | 3-oxodocosanoyl-CoA + CoA → acetyl-CoA + eicosanoyl-CoA | peroxisome | 2.3.1.16 | ACAA1 and MYO5B | - Closed in the default model.
MAR03070 | eicosanoyl-CoA + O2 → (2E)-eicosenoyl-CoA + H2O2 | peroxisome | 1.3.3.6 | ACOX3 or ACOX1 | - Closed in the default model.
MAR03071 | (2E)-eicosenoyl-CoA + H2O → 3-hydroxyeicosanoyl-CoA | peroxisome | 4.2.1.17 | HADHA and EHHADH and ECI1 and ECI2 | - Closed in the default model.
MAR03072 | 3-hydroxyeicosanoyl-CoA + NAD+ → 3-oxoeicosanoyl-CoA + H+ + NADH | peroxisome | 1.1.1.35, 1.1.1.211 | ACAA1 and EHHADH and HSD17B4 | - Closed in the default model.
MAR03073 | 3-oxoeicosanoyl-CoA + CoA → acetyl-CoA + stearoyl-CoA | peroxisome | 2.3.1.16 | ACAA1 and MYO5B | - Closed in the default model.
MAR03074 | O2 + stearoyl-CoA → (2E)-octadecenoyl-CoA + H2O2 | peroxisome | 1.3.3.6 | ACOX3 or ACOX1 | - Closed in the default model.
MAR03075 | (2E)-octadecenoyl-CoA + H2O → 3-hydroxyoctadecanoyl-CoA | peroxisome | 4.2.1.17 | HADHA and EHHADH and ECI1 and ECI2 | - Closed in the default model.
MAR03076 | 3-hydroxyoctadecanoyl-CoA + NAD+ → 3-oxooctadecanoyl-CoA + H+ + NADH | peroxisome | 1.1.1.35, 1.1.1.211 | ACAA1 and EHHADH and HSD17B4 | - Closed in the default model.
MAR03077 | 3-oxooctadecanoyl-CoA + CoA → acetyl-CoA + palmitoyl-CoA | peroxisome | 2.3.1.16 | ACAA1 and MYO5B | - Closed in the default model.
MAR03078 | O2 + palmitoyl-CoA → (2E)-hexadecenoyl-CoA + H2O2 | peroxisome | 1.3.3.6 | ACOX3 or ACOX1 | 17603022, 6240978, 7876265 Closed in the default model.
MAR03079 | (2E)-hexadecenoyl-CoA + H2O → (S)-3-hydroxyhexadecanoyl-CoA | peroxisome | 4.2.1.17 | HADHA and EHHADH and ECI1 and ECI2 | 8012501, 8188243 Closed in the default model.
MAR03080 | (S)-3-hydroxyhexadecanoyl-CoA + NAD+ → 3-oxopalmitoyl-CoA + H+ + NADH | peroxisome | 1.1.1.35, 1.1.1.211 | ACAA1 and EHHADH and HSD17B4 | 10231530, 10329704, 1550553, 1651711, 7150615, 8188243, 8687463, 9553139 Closed in the default model.
MAR03081 | 3-oxopalmitoyl-CoA + CoA → acetyl-CoA + myristoyl-CoA | peroxisome | 2.3.1.16 | ACAA1 and MYO5B | 10706581, 1121274, 1679347, 3194209, 6378901, 8241273 Closed in the default model.
MAR03082 | myristoyl-CoA + O2 → (2E)-tetradecenoyl-CoA + H2O2 | peroxisome | 1.3.3.6 | ACOX3 or ACOX1 | 17603022, 6240978, 7876265 Closed in the default model.
MAR03083 | (2E)-tetradecenoyl-CoA + H2O → (S)-3-hydroxytetradecanoyl-CoA | peroxisome | 4.2.1.17 | HADHA and EHHADH and ECI1 and ECI2 | 8012501, 8188243 Closed in the default model.
MAR03084 | (S)-3-hydroxytetradecanoyl-CoA + NAD+ → 3-oxotetradecanoyl-CoA + H+ + NADH | peroxisome | 1.1.1.35, 1.1.1.211 | ACAA1 and EHHADH and HSD17B4 | 10231530, 10329704, 1550553, 1651711, 7150615, 8188243, 8687463, 9553139 Closed in the default model.
MAR03085 | 3-oxotetradecanoyl-CoA + CoA → acetyl-CoA + lauroyl-CoA | peroxisome | 2.3.1.16 | ACAA1 and MYO5B | 1121274, 1679347, 3194209, 6378901, 8241273 Closed in the default model.
MAR03086 | lauroyl-CoA + O2 → (2E)-dodecenoyl-CoA + H2O2 | peroxisome | 1.3.3.6 | ACOX3 or ACOX1 | 17603022, 6240978, 7876265 Closed in the default model.
MAR03087 | (2E)-dodecenoyl-CoA + H2O → (S)-3-hydroxydodecanoyl-CoA | peroxisome | 4.2.1.17 | HADHA and EHHADH and ECI1 and ECI2 | 8012501, 8188243 Closed in the default model.
MAR03088 | (S)-3-hydroxydodecanoyl-CoA + NAD+ → 3-oxododecanoyl-CoA + H+ + NADH | peroxisome | 1.1.1.35, 1.1.1.211 | ACAA1 and EHHADH and HSD17B4 | 10231530, 10329704, 1550553, 1651711, 7150615, 8188243, 8687463, 9553139 Closed in the default model.
MAR03089 | 3-oxododecanoyl-CoA + CoA → acetyl-CoA + decanoyl-CoA | peroxisome | 2.3.1.16 | ACAA1 and MYO5B | 1121274, 1679347, 3194209, 6378901, 8241273 Closed in the default model.
MAR03090 | decanoyl-CoA + O2 → (2E)-decenoyl-CoA + H2O2 | peroxisome | 1.3.3.6 | ACOX3 or ACOX1 | 17603022, 6240978, 7876265 Closed in the default model.
MAR03091 | (2E)-decenoyl-CoA + H2O → (S)-hydroxydecanoyl-CoA | peroxisome | 4.2.1.17 | HADHA and EHHADH and ECI1 and ECI2 | 8012501, 8188243 Closed in the default model.
MAR03092 | (S)-hydroxydecanoyl-CoA + NAD+ → 3-oxodecanoyl-CoA + H+ + NADH | peroxisome | 1.1.1.35, 1.1.1.211 | ACAA1 and EHHADH and HSD17B4 | 10231530, 10329704, 1550553, 1651711, 7150615, 8188243, 8687463, 9553139 Closed in the default model.
MAR03093 | 3-oxodecanoyl-CoA + CoA → acetyl-CoA + octanoyl-CoA | peroxisome | 2.3.1.16 | ACAA1 and MYO5B | 1121274, 1679347, 3194209, 6378901, 8241273 Closed in the default model.
MAR03094 | O2 + octanoyl-CoA → (2E)-octenoyl-CoA + H2O2 | peroxisome | 1.3.3.6 | ACOX3 or ACOX1 | 13295225, 3597357 Closed in the default model.
MAR03095 | (2E)-octenoyl-CoA + H2O → (S)-hydroxyoctanoyl-CoA | peroxisome | 4.2.1.17 | HADHA and EHHADH and ECI1 and ECI2 | 8012501, 8188243, 13295248 Closed in the default model.
MAR03096 | (S)-hydroxyoctanoyl-CoA + NAD+ → 3-oxooctanoyl-CoA + H+ + NADH | peroxisome | 1.1.1.35, 1.1.1.211 | ACAA1 and EHHADH and HSD17B4 | 10231530, 10329704, 1550553, 1651711, 7150615, 8188243, 8687463, 9553139, 8687463 Closed in the default model.
MAR03097 | 3-oxooctanoyl-CoA + CoA → acetyl-CoA + hexanoyl-CoA | peroxisome | 2.3.1.16 | ACAA1 and MYO5B | 1121274, 1679347, 3194209, 6378901, 8241273, 1550553 Closed in the default model.
MAR03098 | hexanoyl-CoA + O2 → (2E)-hexenoyl-CoA + H2O2 | peroxisome | 1.3.3.6 | ACOX3 or ACOX1 | 13295225, 3597357 Closed in the default model.
MAR03099 | (2E)-hexenoyl-CoA + H2O → (S)-hydroxyhexanoyl-CoA | peroxisome | 4.2.1.17 | HADHA and EHHADH and ECI1 and ECI2 | 8012501, 8188243 Closed in the default model.
MAR03100 | (S)-hydroxyhexanoyl-CoA + NAD+ → 3-oxohexanoyl-CoA + H+ + NADH | peroxisome | 1.1.1.35, 1.1.1.211 | ACAA1 and EHHADH and HSD17B4 | 10231530, 10329704, 1550553, 1651711, 7150615, 8188243, 8687463, 9553139, 8687463 Closed in the default model.
MAR03101 | 3-oxohexanoyl-CoA + CoA → acetyl-CoA + butyryl-CoA | peroxisome | 2.3.1.16 | ACAA1 and MYO5B | 10806397, 1121274, 1679347, 1735445, 1979337, 2048733, 3194209, 6378901, 8241273, 1550553 Closed in the default model.
MAR03102 | butyryl-CoA + O2 → crotonyl-CoA + H2O2 | peroxisome | 1.3.3.6 | ACOX3 or ACOX1 | 13295225, 3597357
MAR03103 | crotonyl-CoA + H2O → (S)-3-hydroxybutyryl-CoA | peroxisome | 4.2.1.17 | HADHA and EHHADH and ECI1 and ECI2 | 1735445, 8012501, 8188243, 13295248
MAR03104 | (S)-3-hydroxybutyryl-CoA + NAD+ → acetoacetyl-CoA + H+ + NADH | peroxisome | 1.1.1.35, 1.1.1.211 | ACAA1 and EHHADH and HSD17B4 | 10231530, 10329704, 1651711, 1735445, 6773478, 7150615, 8188243, 8687463, 9553139, 8687463, 10231530